Zea_mays_SEED_model (pascalschlaepferprivate/fba_model_tests): Vitamin B6 metabolism
Organism: an organism or community that the file does not name
14 reactions.
The model file names no subsystems; reactions are grouped by the subsystem or pathway that their identifiers have in BiGG, VMH, KEGG or MetaCyc, so a group may be only a fragment of its pathway.

1. Pyridoxine:NADP+ 4-oxidoreductase (rxn01249_c0), EC 1.1.1.65
   NADP + Pyridoxol <-> NADPH + H+ + Pyridoxal  (cytosol_0)
   Genes: unknown gene

2. pyridoxal-5'-phosphate phosphohydrolase (rxn00123_c0), EC 3.1.3.74
   H2O + Pyridoxal phosphate <-> Phosphate + Pyridoxal  (cytosol_0)
   Genes: unknown gene

3. ATP:pyridoxal 5'-phosphotransferase (rxn00124_c0), EC 2.7.1.35
   ATP + Pyridoxal -> ADP + Pyridoxal phosphate + H+  (cytosol_0)
   Genes: unknown gene

4. Pyridoxamine:pyruvate aminotransferase (rxn01253_c0), EC 2.6.1.30
   Pyruvate + PM <-> L-Alanine + Pyridoxal  (cytosol_0)
   Genes: unknown gene

5. Pyridoxine:NADP+ 4-oxidoreductase (rxn01249_d0), EC 1.1.1.65
   NADP + Pyridoxol <-> NADPH + H+ + Pyridoxal  (stroma_0)
   Genes: unknown gene

6. ATP:pyridoxal 5'-phosphotransferase (rxn00124_d0), EC 2.7.1.35
   ATP + Pyridoxal -> ADP + Pyridoxal phosphate + H+  (stroma_0)
   Genes: unknown gene

7. ATP pyridoxine 5 phosphotransferase (rxn01396_c0), EC 2.7.1.-, 2.7.1.35
   ATP + Pyridoxol -> ADP + H+ + Pyridoxine phosphate  (cytosol_0)
   Genes: unknown gene

8. Pyridoxine 5-phosphate:oxygen oxidoreductase (deaminating) (rxn00209_c0), EC 1.4.3.5
   O2 + Pyridoxine phosphate -> Pyridoxal phosphate + H2O2  (cytosol_0)
   Genes: unknown gene

9. ATP pyridoxine 5 phosphotransferase d0 (rxn01396_d0), EC 2.7.1.-, 2.7.1.35
   ATP + Pyridoxol -> ADP + H+ + Pyridoxine phosphate  (stroma_0)
   Genes: unknown gene

10. Pyridoxine 5-phosphate:oxygen oxidoreductase (deaminating) (rxn00209_d0), EC 1.4.3.5
   O2 + Pyridoxine phosphate -> Pyridoxal phosphate + H2O2  (stroma_0)
   Genes: unknown gene

11. ATP:pyridoxal 5'-phosphotransferase (rxn01807_c0), EC 2.7.1.35
   ATP + PM -> ADP + H+ + Pyridoxamine phosphate  (cytosol_0)
   Genes: unknown gene

12. Pyridoxamine-5'-phosphate:oxygen oxidoreductase (deaminating) (rxn00208_c0), EC 1.4.3.5
   H2O + O2 + Pyridoxamine phosphate -> NH3 + Pyridoxal phosphate + H2O2  (cytosol_0)
   Genes: unknown gene

13. ATP:pyridoxal 5'-phosphotransferase (rxn01807_d0), EC 2.7.1.35
   ATP + PM -> ADP + H+ + Pyridoxamine phosphate  (stroma_0)
   Genes: unknown gene

14. Pyridoxamine-5'-phosphate:oxygen oxidoreductase (deaminating) (rxn00208_d0), EC 1.4.3.5
   H2O + O2 + Pyridoxamine phosphate -> NH3 + Pyridoxal phosphate + H2O2  (stroma_0)
   Genes: unknown gene